One subsystem of AGORA 1.03 Fusobacterium nucleatum subsp. animalis D11, a genome-scale metabolic model of Fusobacterium nucleatum subsp. animalis D11: 13 reactions and 13 genes.

1. N-Acetylneuraminate lyase, EC 4.1.3.3
   N-acetylneuraminate -> N-acetyl-D-mannosamine + pyruvate  (cytosol)
   Genes: 556264.3.peg.1089

2. N-Acetyl-D-Mannosamine Kinase, EC 2.7.1.60
   N-acetyl-D-mannosamine + ATP -> N-acetyl-D-mannosamine 6-phosphate(2-) + ADP + H+  (cytosol)
   Genes: 556264.3.peg.1088

3. N-acetylmannosamine 6-phosphate epimerase, EC 5.1.3.9
   N-acetyl-D-mannosamine 6-phosphate(2-) <-> N-acetyl-D-glucosamine 6-phosphate(2-)  (cytosol)
   Genes: 556264.3.peg.1090 or 556264.3.peg.1697

4. Phosphoacetylglucosamine Mutase, EC 5.4.2.3
   N-acetyl-D-glucosamine 6-phosphate(2-) <-> N-Acetyl-D-glucosamine 1-phosphate  (cytosol)

5. UDP-N-Acetylglucosamine Diphosphorylase, EC 2.7.7.23
   N-Acetyl-D-glucosamine 1-phosphate + H+ + UTP -> Diphosphate + UDP-N-acetyl-alpha-D-glucosamine(2-)  (cytosol)
   Genes: 556264.3.peg.1806

6. UDP-N-acetylglucosamine 2-epimerase, EC 5.1.3.14
   UDP-N-acetyl-alpha-D-glucosamine(2-) <-> UDP-N-acetyl-D-mannosamine  (cytosol)
   Genes: 556264.3.peg.2219

7. UDP-N-acetyl-D-glucosamine 2-epimerase (Hydrolysis), EC 3.2.1.183, 5.1.3.14, 5.1.3.7
   H2O + UDP-N-acetyl-alpha-D-glucosamine(2-) <-> N-acetyl-D-mannosamine + H+ + UDP  (cytosol)
   Genes: 556264.3.peg.2219

8. UDP-N-Acetylglucosamine 4-Epimerase, EC 5.1.3.2, 5.1.3.7
   UDP-N-acetyl-alpha-D-glucosamine(2-) <-> UDP-N-acetyl-D-galactosamine(2-)  (cytosol)
   Genes: 556264.3.peg.1200 and 556264.3.peg.1693

9. UDP-N-acetylglucosamine acyltransferase, EC 2.3.1.129
   (R)-3-Hydroxytetradecanoyl-[acyl-carrier protein] + UDP-N-acetyl-alpha-D-glucosamine(2-) <-> acyl carrier protein + UDP-3-O-(3-hydroxytetradecanoyl)-N-acetylglucosamine  (cytosol)
   Genes: 556264.3.peg.2002

10. UDP-N-acetylglucosamine 1-carboxyvinyltransferase (EC 2.5.1.7)
   Phosphoenolpyruvate + UDP-N-acetyl-alpha-D-glucosamine(2-) <-> phosphate + UDP-N-acetyl-3-O-(1-carboxyvinyl)-D-glucosamine  (cytosol)
   Genes: 556264.3.peg.993

11. N-Acetylglucosamine-6-Phosphate Deacetylase, EC 3.5.1.25
   N-acetyl-D-glucosamine 6-phosphate(2-) + H2O -> acetate + D-Glucosamine 6-phosphate  (cytosol)
   Genes: 556264.3.peg.1986

12. Glucosamine-6-Phosphate Deaminase, EC 3.5.99.6
   D-Glucosamine 6-phosphate + H2O -> D-Fructose 6-phosphate + Ammonium  (cytosol)
   Genes: 556264.3.peg.239

13. Glutamine-Fructose-6-Phosphate Transaminase, EC 2.6.1.16
   D-Fructose 6-phosphate + L-glutamine -> D-Glucosamine 6-phosphate + L-glutamate(1-)  (cytosol)
   Genes: 556264.3.peg.279

Subsystem: Aminosugar metabolism